One subsystem of iCyh755 (Fxe/biomodels), a genome-scale metabolic model of an organism or community that the file does not name: 3 reactions and 3 genes.
The model file names no subsystems; reactions are grouped by the subsystem or pathway that their identifiers have in BiGG, VMH, KEGG or MetaCyc, so a group may be only a fragment of its pathway.

1. 3'-Phospho-5'-adenylyl sulfate 3'(2')-phosphohydrolase, EC 3.1.3.7
   H2O + 3-phosphoadenylylsulfate => H+ + Phosphate + APS  (cytosol)
   Genes: Cyan8802_3617

2. adenosine 3',5'-bisphosphate,sulfite:oxidized-thioredoxin oxidoreductase, EC 1.8.4.8
   trdrd + 3-phosphoadenylylsulfate => 2 H+ + Sulfite + trdox + Adenosine 3-5-bisphosphate  (cytosol)
   Genes: Cyan8802_0260

3. thiosulfate:cyanide sulfurtranserase, EC 2.8.1.1
   HCN + H2S2O3 <=> Sulfite + Thiocyanate  (cytosol)
   Genes: Cyan8802_4339

Subsystem: Sulfur metabolism